Fluorobenzoate degradation in Fibrella aestuarina BUZ 2
Subsystem of Path2Models BMID000000142780, a genome-scale metabolic model of Fibrella aestuarina BUZ 2. It holds 2 reactions and 2 genes.
The model assigns no subsystems; reactions are grouped by the KEGG pathway of their KEGG reaction, so a group may be only a fragment of its pathway. Arrows are two-way because the pipeline did not curate directions.

reaction | equation | compartment | EC | gene rule | PMID
4-fluoromuconolactone lactonohydrolase | H2O + 4-Fluoromuconolactone <=> 2 H(+) + maleylacetate + fluoride | intracellular | 3.1.1.45 | FAES_4371 or FAES_5347 | -
5-fluoromuconolactone lactonohydrolase | H2O + 5-Fluoromuconolactone <=> 2 H(+) + maleylacetate + fluoride | intracellular | 3.1.1.45 | FAES_4371 or FAES_5347 | -

Genes: FAES_4371, FAES_5347